Pantothenate and CoA biosynthesis in Roseburia intestinalis XB6B4
Subsystem of Path2Models BMID000000142310, a genome-scale metabolic model of Roseburia intestinalis XB6B4. It holds 18 reactions and 15 genes.
The model assigns no subsystems; reactions are grouped by the KEGG pathway of their KEGG reaction, so a group may be only a fragment of its pathway. Arrows are two-way because the pipeline did not curate directions.

- H(+) + 2 pyruvate <=> CO(2) + 2-acetyllactate in the intracellular. pyruvate:pyruvate acetaldehydetransferase (decarboxylating) (EC 2.2.1.6, 4.1.3.18), encoded by RO1_05290 or RO1_13140 or RO1_17160.
- H(+) + 2-acetyllactate + NADPH <=> NADP(+) + 2,3-dihydroxy-3-methylbutanoate in the intracellular. 2,3-Dihydroxy-3-methylbutanoate:NADP+ oxidoreductase (isomerizing) (EC 1.1.1.86), encoded by RO1_13150.
- 2,3-dihydroxy-3-methylbutanoate <=> H2O + 3-methyl-2-oxobutanoate in the intracellular. 2,3-Dihydroxy-3-methylbutanoate hydro-lyase (EC 4.2.1.9), encoded by RO1_05280 or RO1_19410.
- 3-methyl-2-oxobutanoate + L-glutamate <=> L-valine zwitterion + 2-oxoglutarate in the intracellular. L-Valine:2-oxoglutarate aminotransferase (EC 2.6.1.42, 2.6.1.6), encoded by RO1_03740.
- (6R)-5,10-methylenetetrahydrofolate + H2O + 3-methyl-2-oxobutanoate <=> (6S)-5,6,7,8-tetrahydrofolate + 2-dehydropantoate in the intracellular. 5,10-Methylenetetrahydrofolate:3-methyl-2-oxobutanoate hydroxymethyltransferase (EC 2.1.2.11), encoded by RO1_24580.
- H(+) + L-aspartate(1-) <=> CO(2) + beta-alanine zwitterion in the intracellular. L-aspartate 1-carboxy-lyase (beta-alanine-forming) (EC 4.1.1.11, 4.1.1.15), encoded by RO1_24600.
- H(+) + diphosphate(3-) + AMP + (R)-pantothenate <=> beta-alanine zwitterion + ATP + (R)-pantoate in the intracellular. (R)-Pantoate:beta-alanine ligase (AMP-forming) (EC 6.3.2.1), encoded by RO1_24590.
- H2O + (R)-pantothenate <=> beta-alanine zwitterion + (R)-pantoate in the intracellular. Pantothenate amidohydrolase (EC 3.5.1.22), encoded by RO1_24590.
- H(+) + N-[(R)-4-phosphonatopantothenoyl]-L-cysteinate <=> CO(2) + D-pantetheine 4'-phosphate in the intracellular. N-[(R)-4'-Phosphopantothenoyl]-L-cysteine carboxy-lyase (EC 4.1.1.36), encoded by RO1_20250.
- H(+) + D-pantetheine 4'-phosphate + ADP <=> pantetheine + ATP in the intracellular. ATP:pantothenate 4'-phosphotransferase (EC 2.7.1.33, 2.7.1.34), encoded by RO1_32950.
- H(+) + ATP + D-pantetheine 4'-phosphate <=> diphosphate(3-) + 3'-dephospho-CoA(2-) in the intracellular. ATP:pantetheine-4'-phosphate adenylyltransferase (EC 2.7.7.3), encoded by RO1_13990.
- H(+) + CoA + ADP <=> ATP + 3'-dephospho-CoA(2-) in the intracellular. ATP:dephospho-CoA 3'-phosphotransferase (EC 2.7.1.24), encoded by RO1_22580.
- H2O + 3'-dephospho-CoA(2-) <=> 2 H(+) + AMP + D-pantetheine 4'-phosphate in the intracellular. Dephospho-CoA nucleotidohydrolase (EC 3.6.1.9), encoded by RO1_13990.
- H(+) + diphosphate(3-) + AMP + N-[(R)-4-phosphonatopantothenoyl]-L-cysteinate <=> ATP + (R)-4'-phosphopantothenate + L-cysteine zwitterion in the intracellular. (R)-4'-Phosphopantothenate:L-cysteine ligase (EC 6.3.2.5), encoded by RO1_20250.
- (R)-4'-phosphopantothenate + L-cysteine zwitterion + CTP(3-) <=> H(+) + diphosphate(3-) + CMP + N-[(R)-4-phosphonatopantothenoyl]-L-cysteinate in the intracellular. (R)-4'-Phosphopantothenate:L-cysteine ligase (EC 6.3.2.5), encoded by RO1_20250.
- H(+) + N-[(R)-4-phosphonatopantothenoyl]-L-cysteinate + ADP <=> ATP + N-[(R)-pantothenoyl]-L-cysteinate in the intracellular. ATP:pantothenate 4'-phosphotransferase (EC 2.7.1.33), encoded by RO1_32950.
- H(+) + (R)-4'-phosphopantothenate + ADP <=> ATP + (R)-pantothenate in the intracellular. ATP:pantothenate 4'-phosphotransferase (EC 2.7.1.33), encoded by RO1_32950.
- CoA + apo-[acyl-carrier protein] <=> adenosine 3',5'-bisphosphate + holo-[acyl-carrier protein] in the intracellular. CoA:apo-[acyl-carrier-protein] pantetheinephosphotransferase (EC 2.7.8.-, 2.7.8.7), encoded by RO1_10380.